CfelisWinnie (maureencarey/paradigm): Oxidative Phosphorylation
Organism: an organism or community that the file does not name
13 reactions and 16 genes.
The model file names no subsystems; reactions are grouped by the subsystem or pathway that their identifiers have in BiGG, VMH, KEGG or MetaCyc, so a group may be only a fragment of its pathway.

- H+ + NADPH + Oxidized thioredoxin → NADP+ + Reduced thioredoxin in the cytosol. Thioredoxin reductase (NADPH) (EC 1.6.4.5, 1.8.1.9), encoded by (CF001257.mRNA-p1 [CF001257_._mRNA-p1] and CF003126.mRNA-p1 [CF003126_._mRNA-p1]) or CF003126.mRNA-p1 [CF003126_._mRNA-p1] or CF004030.mRNA-p1 [CF004030_._mRNA-p1].
- Glycerol 3-phosphate + Menaquinone 8 → Dihydroxyacetone phosphate + Menaquinol 8 in the cytosol. Glycerol-3-phosphate dehydrogenase (menaquinone-8), encoded by CF002255.mRNA-p1 [CF002255_._mRNA-p1].
- H+ + Menaquinone 8 + NADH → Menaquinol 8 + NAD+ in the cytosol. NADH dehydrogenase (menaquinone-8 & 0 protons), encoded by CF001478.mRNA-p1 [CF001478_._mRNA-p1].
- Ubiquinone-8 + Succinate → Fumarate + Ubiquinol-8 in the cytosol. Succinate dehydrogenase (irreversible), encoded by (CF000808.mRNA-p1 [CF000808_._mRNA-p1] and CF001745.mRNA-p1 [CF001745_._mRNA-p1]) or CF000808.mRNA-p1 [CF000808_._mRNA-p1] or CF001745.mRNA-p1 [CF001745_._mRNA-p1].
- 2 Ferrocytochrome c C42H53FeN8O6S2 + 0.5 O2 → 2 Ferricytochrome c + H2O in the cytosol. CYO1b, encoded by CF001412.mRNA-p1 [CF001412_._mRNA-p1].
- Glycerol 3-phosphate + Ubiquinone-8 → Dihydroxyacetone phosphate + Ubiquinol-8 in the cytosol. Glycerol-3-phosphate dehydrogenase (ubiquinone-8), encoded by CF002255.mRNA-p1 [CF002255_._mRNA-p1].
- H+ + NADH + Ubiquinone-8 → NAD+ + Ubiquinol-8 in the cytosol. NADH dehydrogenase (ubiquinone-8 ), encoded by CF001478.mRNA-p1 [CF001478_._mRNA-p1].
- 2-Demethylmenaquinone 8 + H+ + NADH → 2-Demethylmenaquinol 8 + NAD+ in the cytosol. NADH dehydrogenase (demethylmenaquinone-8 & 0 protons), encoded by CF001478.mRNA-p1 [CF001478_._mRNA-p1].
- 5 H+ + 3 NADH + Nitrite → 2 H2O + 3 NAD+ + Ammonium in the cytosol. Nitrite Reductase (NADH) (EC 1.7.1.4, 1.7.1.15), encoded by CF003569.mRNA-p1 [CF003569_._mRNA-p1].
- 2 H+ [cytosol] + 0.5 O2 [cytosol] + Ubiquinol-8 [cytosol] → H2O [cytosol] + 2 H+ [extracellular space] + Ubiquinone-8 [cytosol]. Cytochrome oxidase bd (ubiquinol-8: 2 protons), encoded by CF002373.mRNA-p1 [CF002373_._mRNA-p1].
- ATP [cytosol] + Calcium [extracellular space] + H2O [cytosol] → ADP [cytosol] + Calcium [cytosol] + H+ [cytosol] + Phosphate [cytosol]. Calcium transport via ABC system (EC 3.6.3.8), encoded by CF001798.mRNA-p1 [CF001798_._mRNA-p1].
- 2-Demethylmenaquinone 8 + Glycerol 3-phosphate → 2-Demethylmenaquinol 8 + Dihydroxyacetone phosphate in the cytosol. Glycerol-3-phosphate dehydrogenase (demethylmenaquinone-8) (EC 1.1.99.5), encoded by CF002255.mRNA-p1 [CF002255_._mRNA-p1].
- ADP [cytosol] + 4 H+ [extracellular space] + Phosphate [cytosol] → ATP [cytosol] + H2O [cytosol] + 3 H+ [cytosol]. ATP synthase (four protons for one ATP) (EC 3.6.3.14), encoded by (CF000508.mRNA-p1 [CF000508_._mRNA-p1] and CF002053.mRNA-p1 [CF002053_._mRNA-p1] and CF003400.mRNA-p1 [CF003400_._mRNA-p1]) or (CF000508.mRNA-p1 [CF000508_._mRNA-p1] and CF002053.mRNA-p1 [CF002053_._mRNA-p1]) or (CF001284.mRNA-p1 [CF001284_._mRNA-p1] and CF002053.mRNA-p1 [CF002053_._mRNA-p1]) or (CF001284.mRNA-p1 [CF001284_._mRNA-p1] and CF002466.mRNA-p1 [CF002466_._mRNA-p1]) or CF002053.mRNA-p1 [CF002053_._mRNA-p1].

Genes: CF001257.mRNA-p1, CF003126.mRNA-p1, CF004030.mRNA-p1, CF002255.mRNA-p1, CF001478.mRNA-p1, CF000808.mRNA-p1, CF001745.mRNA-p1, CF001412.mRNA-p1, CF003569.mRNA-p1, CF002373.mRNA-p1, CF001798.mRNA-p1, CF000508.mRNA-p1, CF002053.mRNA-p1, CF003400.mRNA-p1, CF001284.mRNA-p1, CF002466.mRNA-p1